Achromobacter xylosoxidans GCA_001815425.1 (cristalzucsd/Achromobacter_xylosoxidans): Metabolite Repair
Organism: Achromobacter xylosoxidans
8 reactions and 2 genes.
The model file names no subsystems; reactions are grouped by the subsystem or pathway that their identifiers have in BiGG, VMH, KEGG or MetaCyc, so a group may be only a fragment of its pathway.

reaction | equation | compartment | EC | gene rule | PMID
NADHHR: NADH hydratase | H2O + NADH -> (R)-NADHX | cytoplasm | - | G_OFO57966__46__1 | -
NADHXE: NADHX epimerase | Adenosine 5'-(3-{5-[(2S)-5-carbamoyl-2-hydroxy-3,4-dihydropyridin-1-yl]-5-deoxy-?-D-ribofuranosyl} dihydrogen diphosphate) <-> (R)-NADHX | cytoplasm | - | G_OFO58458__46__1 | -
NADPHHR: NADPH hydratase | H2O + NADPH -> (R)-NADPHX | cytoplasm | - | G_OFO57966__46__1 | -
NADPHXE: NADPHX epimerase | (R)-NADPHX <-> (S)-NADPHX | cytoplasm | - | G_OFO58458__46__1 | -
NADPHXD: NADPHX dehydratase | ADP + (S)-NADPHX -> H+ + Phosphate + NADPH + AMP | cytoplasm | - | G_OFO58458__46__1 | -
NADPHHS: NADPH hydratase | H2O + NADPH -> (S)-NADPHX | cytoplasm | - | G_OFO57966__46__1 | -
NADHHS: NADH hydratase | H2O + NADH -> Adenosine 5'-(3-{5-[(2S)-5-carbamoyl-2-hydroxy-3,4-dihydropyridin-1-yl]-5-deoxy-?-D-ribofuranosyl} dihydrogen diphosphate) | cytoplasm | - | G_OFO57966__46__1 | -
NADHXD: NADHX dehydratase | ADP + Adenosine 5'-(3-{5-[(2S)-5-carbamoyl-2-hydroxy-3,4-dihydropyridin-1-yl]-5-deoxy-?-D-ribofuranosyl} dihydrogen diphosphate) -> H+ + Phosphate + NADH + AMP | cytoplasm | - | G_OFO58458__46__1 | -

Genes: G_OFO58458__46__1, G_OFO57966__46__1